One subsystem of Fischerella-sp-NIES-3754 (paromita98/RECONSTRUCTION-OF-GENOME-SCALE-METABOLIC-MODEL), a genome-scale metabolic model of an organism or community that the file does not name: 8 reactions and 4 genes.

reaction | equation | compartment | EC | gene rule | PMID
4-hydroxybenzaldehyde:NAD+ oxidoreductase | H2O + NAD + p-Hydroxybenzaldehyde <-> 2 H+ + NADH + 4-Hydroxybenzoate | cytosol | 1.2.1.28 | NZ_AP017305_1_109127_107763 or NZ_AP017305_1_5547762_5546326 or NZ_AP017305_1_5583304_5581871 | -
Benzaldehyde:NAD+ oxidoreductase | H2O + NAD + Benzaldehyde <-> 2 H+ + NADH + Benzoate | cytosol | 1.2.1.28 | NZ_AP017305_1_109127_107763 or NZ_AP017305_1_5547762_5546326 or NZ_AP017305_1_5583304_5581871 | -
Phenylethylalcohol:NAD+ oxidoreductase | NAD + 2-phenylethanol <-> H+ + NADH + alpha-Tolualdehyde | cytosol | 1.1.1.1 | - | -
4-Hydroxyphenylethanol:NAD+ oxidoreductase | NAD + Tyrosol <-> H+ + NADH + 4-Hydroxyphenylacetaldehyde | cytosol | 1.1.1.1 | - | -
p-Methylbenzaldehyde:NADP+ oxidoreductase | H2O + NADP + p-Tolualdehyde <-> 2 H+ + NADPH + Toluate | cytosol | 1.2.1.7 | NZ_AP017305_1_109127_107763 or NZ_AP017305_1_1502109_1500820 or NZ_AP017305_1_5547762_5546326 | -
rxn03934 | H2O + NADP + o-Tolualdehyde <-> 2 H+ + NADPH + o-Toluate | cytosol | 1.2.1.7 | NZ_AP017305_1_109127_107763 or NZ_AP017305_1_1502109_1500820 or NZ_AP017305_1_5547762_5546326 | -
rxn03935 | H2O + NADP + m-Tolualdehyde <-> 2 H+ + NADPH + m-toluate | cytosol | 1.2.1.7 | NZ_AP017305_1_109127_107763 or NZ_AP017305_1_1502109_1500820 or NZ_AP017305_1_5547762_5546326 | -
3-hydroxybenzaldehyde:NAD+ oxidoreductase | H2O + NAD + 3-Hydroxybenzaldehyde <-> 2 H+ + NADH + 3-Hydroxybenzoate | cytosol | 1.2.1.28 | NZ_AP017305_1_109127_107763 or NZ_AP017305_1_5547762_5546326 or NZ_AP017305_1_5583304_5581871 | -

Subsystem: 1,4-dimethylbenzene degradation to 4-methylbenzoate